SRR9220016.asm1 (Gibbons-Lab/2021_microbiome_course_data): Heavy Metal Tolerance
Organism: an organism or community that the file does not name
6 reactions and 3 genes.
The model file names no subsystems; reactions are grouped by the subsystem or pathway that their identifiers have in BiGG, VMH, KEGG or MetaCyc, so a group may be only a fragment of its pathway.

reaction | equation | compartment | EC | gene rule | PMID
Arsenite transporter via proton antiport  periplasm | Arsenite [cytosol] + H+ [periplasm] → Arsenite [periplasm] + H+ [cytosol] | several | - | k141_35_27 | -
Cadmium  Cd2  transport out via proton antiport  cytosolexternal | Cadmium [cytosol] + H+ [periplasm] → Cadmium [extracellular space] + H+ [cytosol] | several | - | k141_52_9 | -
Cadmium  Cd2  transport out via proton antiport  periplasmexternal | Cadmium [periplasm] + H+ [periplasm] → Cadmium [extracellular space] + H+ [cytosol] | several | - | k141_52_9 | -
Copper  Cu2  transport out via proton antiport  periplasm | Copper [cytosol] + H+ [periplasm] + Potassium [periplasm] → Copper [periplasm] + H+ [cytosol] + Potassium [cytosol] | several | - | k141_73_152 | -
Zinc  Zn2  transport out via proton antiport  cytosolexternal | H+ [periplasm] + Zinc [cytosol] → H+ [cytosol] + Zinc [extracellular space] | several | - | k141_52_9 | -
Zinc  Zn2  transport out via proton antiport  periplasmexternal | H+ [periplasm] + Zinc [periplasm] → H+ [cytosol] + Zinc [extracellular space] | several | - | k141_52_9 | -